lane122s000544_bin.1.s (franciscozorrilla/soil_auxo): Pyruvate metabolism
Organism: an organism or community that the file does not name
10 reactions and 9 genes.
The model file names no subsystems; reactions are grouped by the subsystem or pathway that their identifiers have in BiGG, VMH, KEGG or MetaCyc, so a group may be only a fragment of its pathway.

1. Acetate kinase, EC 2.7.2.1, 2.7.2.15
   Acetate + ATP <=> Acetyl phosphate + ADP  (cytosol)
   Genes: NODE_3_length_522466_cov_129_572600_333

2. Phosphotransacetylase, EC 2.3.1.8
   Acetyl-CoA + Phosphate <=> Acetyl phosphate + CoA  (cytosol)
   Genes: NODE_4_length_224704_cov_143_460336_99

3. Acetyl-CoA synthetase, EC 6.2.1.1
   Acetate + ATP + CoA => Acetyl-CoA + AMP + Diphosphate  (cytosol)
   Genes: NODE_1_length_2128098_cov_95_834538_1508 or NODE_3_length_522466_cov_129_572600_308

4. Acetaldehyde dehydrogenase (acetylating), EC 1.2.1.10
   Acetaldehyde + CoA + NAD+ <=> Acetyl-CoA + H+ + NADH  (cytosol)
   Genes: NODE_2_length_1020987_cov_112_926153_340

5. Alcohol dehydrogenase (ethanol), EC 1.1.1.1, 1.1.1.71
   Ethanol + NAD+ <=> Acetaldehyde + H+ + NADH  (cytosol)
   Genes: NODE_1_length_2128098_cov_95_834538_1247

6. D-lactate dehydrogenase, EC 1.1.1.28
   D-Lactate + NAD+ <=> H+ + NADH + Pyruvate  (cytosol)

7. Pyruvate formate lyase, EC 2.3.1.54
   CoA + Pyruvate => Acetyl-CoA + Formate  (cytosol)
   Genes: NODE_6_length_206588_cov_133_934832_160

8. Pyruvate flavodoxin oxidoreductase, EC 1.2.7.-, 1.2.7.1
   CoA + Flavodoxin (oxidized) - obsolete + H+ + Pyruvate => Acetyl-CoA + CO2 + Flavodoxin (reduced) - obsolete  (cytosol)

9. Pyruvate decarboxylase, EC 4.1.1.1
   H+ + Pyruvate => Acetaldehyde + CO2  (cytosol)
   Genes: NODE_1_length_2128098_cov_95_834538_1588

10. Sodium transport out via ABC system, EC 3.6.3.15, 3.6.3.7
   ATP [cytosol] + H2O [cytosol] + Sodium [cytosol] => ADP [cytosol] + H+ [cytosol] + Sodium [extracellular space] + Phosphate [cytosol]
   Genes: NODE_6_length_206588_cov_133_934832_181

Genes: NODE_2_length_1020987_cov_112_926153_340, NODE_3_length_522466_cov_129_572600_333, NODE_1_length_2128098_cov_95_834538_1508, NODE_3_length_522466_cov_129_572600_308, NODE_1_length_2128098_cov_95_834538_1247, NODE_6_length_206588_cov_133_934832_181, NODE_6_length_206588_cov_133_934832_160, NODE_4_length_224704_cov_143_460336_99, NODE_1_length_2128098_cov_95_834538_1588